One subsystem of m9-EX_fru_e:10.0Context_Model (extrevaro/e-merlin), a genome-scale metabolic model of Escherichia coli str. K-12 substr. MG1655: 56 reactions and 33 genes.
The model file names no subsystems; reactions are grouped by the subsystem or pathway that their identifiers have in BiGG, VMH, KEGG or MetaCyc, so a group may be only a fragment of its pathway.

- 3-Oxodecanoyl-[acyl-carrier protein] + H+ + NADPH ⇌ (R)-3-Hydroxydecanoyl-[acyl-carrier protein] + NADP+ in the cytosol. 3-oxoacyl-[acyl-carrier-protein] reductase (n-C10:0) (EC 1.1.1.100, 2.3.1.-, 2.3.1.85), encoded by fabG.
- 3-Oxododecanoyl-[acyl-carrier protein] + H+ + NADPH ⇌ (R)-3-Hydroxydodecanoyl-[acyl-carrier protein] + NADP+ in the cytosol. 3-oxoacyl-[acyl-carrier-protein] reductase (n-C12:0) (EC 1.1.1.100, 2.3.1.-, 2.3.1.85), encoded by fabG.
- 3-oxo-cis-dodec-5-enoyl-[acyl-carrier protein] + H+ + NADPH → (R)-3-hydroxy-cis-dodec-5-enoyl-[acyl-carrier protein] + NADP+ in the cytosol. 3-oxoacyl-[acyl-carrier-protein] reductase (n-C12:1) (EC 1.1.1.100), encoded by fabG.
- 3-oxo-cis-myristol-7-eoyl-[acyl-carrier protein] + H+ + NADPH → (R)-3-hydroxy-cis-myristol-7-eoyl-[acyl-carrier protein] + NADP+ in the cytosol. 3-oxoacyl-[acyl-carrier-protein] reductase (n-C14:1) (EC 1.1.1.100), encoded by fabG.
- 3-Oxohexadecanoyl-[acyl-carrier protein] + H+ + NADPH ⇌ R-3-hydroxypalmitoyl-[acyl-carrier protein] + NADP+ in the cytosol. 3-oxoacyl-[acyl-carrier-protein] reductase (n-C16:0) (EC 1.1.1.100, 2.3.1.-, 2.3.1.85), encoded by fabG.
- 3-oxo-cis-palm-9-eoyl-[acyl-carrier protein] + H+ + NADPH → (R)-3-hydroxy-cis-palm-9-eoyl-[acyl-carrier protein] + NADP+ in the cytosol. 3-oxoacyl-[acyl-carrier-protein] reductase (n-C16:1) (EC 1.1.1.100), encoded by fabG.
- 3-Oxooctadecanoyl-[acyl-carrier protein] + H+ + NADPH ⇌ (R)-3-Hydroxyoctadecanoyl-[acyl-carrier protein] + NADP+ in the cytosol. 3-oxoacyl-[acyl-carrier-protein] reductase (n-C18:0) (EC 1.1.1.100), encoded by fabG.
- 3-oxo-cis-vacc-11-enoyl-[acyl-carrier protein] + H+ + NADPH → (R)-3-hydroxy-cis-vacc-11-enoyl-[acyl-carrier protein] + NADP+ in the cytosol. 3-oxoacyl-[acyl-carrier-protein] reductase (n-C18:1) (EC 1.1.1.100), encoded by fabG.
- Acetoacetyl-ACP + H+ + NADPH ⇌ (3R)-3-Hydroxyacyl-[acyl-carrier protein] + NADP+ in the cytosol. 3-oxoacyl-[acyl-carrier-protein] reductase (n-C4:0) (EC 1.1.1.100), encoded by fabG.
- 3-Oxohexanoyl-[acyl-carrier protein] + H+ + NADPH ⇌ (R)-3-Hydroxyhexanoyl-[acyl-carrier protein] + NADP+ in the cytosol. 3-oxoacyl-[acyl-carrier-protein] reductase (n-C6:0) (EC 1.1.1.100, 2.3.1.-, 2.3.1.85), encoded by fabG.
- 3-Oxooctanoyl-[acyl-carrier protein] + H+ + NADPH ⇌ (R)-3-Hydroxyoctanoyl-[acyl-carrier protein] + NADP+ in the cytosol. 3-oxoacyl-[acyl-carrier-protein] reductase (n-C8:0) (EC 1.1.1.100, 2.3.1.-, 2.3.1.85), encoded by fabG.
- 2 D-Alanine + ATP C10H12N5O13P3 ⇌ ADP C10H12N5O10P2 + D-Alanyl-D-alanine + H+ + Phosphate in the cytosol. D-alanine-D-alanine ligase (reversible) (EC 6.3.2.4), encoded by ddlB or ddlA.
- D-Alanyl-D-alanine + ATP C10H12N5O13P3 + UDP-N-acetylmuramoyl-L-alanyl-D-gamma-glutamyl-meso-2,6-diaminopimelate → ADP C10H12N5O10P2 + H+ + Phosphate + UDP-N-acetylmuramoyl-L-alanyl-D-glutamyl-meso-2,6-diaminopimeloyl-D-alanyl-D-alanine in the cytosol. UDP-N-acetylmuramoyl-L-alanyl-D-glutamyl-meso-2,6-diaminopimeloyl-D-alanyl-D-alanine synthetase (EC 6.3.2.10), encoded by murF.
- Undecaprenyl phosphate + UDP-N-acetylmuramoyl-L-alanyl-D-glutamyl-meso-2,6-diaminopimeloyl-D-alanyl-D-alanine → Undecaprenyl-diphospho-N-acetylmuramoyl-L-alanyl-D-glutamyl-meso-2,6-diaminopimeloyl-D-alanyl-D-alanine + UMP C9H11N2O9P in the cytosol. Phospho-N-acetylmuramoyl-pentapeptide-transferase (meso-2,6-diaminopimelate) (EC 2.7.8.13), encoded by mraY.
- UDP-N-acetyl-D-glucosamine + Undecaprenyl-diphospho-N-acetylmuramoyl-L-alanyl-D-glutamyl-meso-2,6-diaminopimeloyl-D-alanyl-D-alanine → H+ + Undecaprenyl-diphospho-N-acetylmuramoyl-(N-acetylglucosamine)-L-ala-D-glu-meso-2,6-diaminopimeloyl-D-ala-D-ala + UDP C9H11N2O12P2 in the cytosol. UDP-N-acetylglucosamine-N-acetylmuramyl-(pentapeptide)pyrophosphoryl-undecaprenol N-acetylglucosamine transferase (EC 2.4.1.227), encoded by murG.
- Acetyl-CoA + D-Glucosamine 1-phosphate → N-Acetyl-D-glucosamine 1-phosphate + CoA + H+ in the cytosol. Glucosamine-1-phosphate N-acetyltransferase (EC 2.3.1.157, 2.3.1.4), encoded by glmU.
- N-Acetyl-D-glucosamine 1-phosphate + H+ + UTP C9H11N2O15P3 → Diphosphate + UDP-N-acetyl-D-glucosamine in the cytosol. UDP-N-acetylglucosamine diphosphorylase (EC 2.7.7.23), encoded by glmU.
- Phosphoenolpyruvate + UDP-N-acetyl-D-glucosamine → Phosphate + UDP-N-acetyl-3-O-(1-carboxyvinyl)-D-glucosamine in the cytosol. UDP-N-acetylglucosamine 1-carboxyvinyltransferase (EC 2.5.1.7), encoded by murA.
- H+ + NADPH + UDP-N-acetyl-3-O-(1-carboxyvinyl)-D-glucosamine → NADP+ + UDP-N-acetylmuramate in the cytosol. UDP-N-acetylenolpyruvoylglucosamine reductase (EC 1.3.1.98), encoded by murB.
- L-Alanine + ATP C10H12N5O13P3 + UDP-N-acetylmuramate → ADP C10H12N5O10P2 + H+ + Phosphate + UDP-N-acetylmuramoyl-L-alanine in the cytosol. UDP-N-acetylmuramoyl-L-alanine synthetase (EC 6.3.2.8), encoded by murC.
- ATP C10H12N5O13P3 + D-Glutamate + UDP-N-acetylmuramoyl-L-alanine → ADP C10H12N5O10P2 + H+ + Phosphate + UDP-N-acetylmuramoyl-L-alanyl-D-glutamate in the cytosol. UDP-N-acetylmuramoyl-L-alanyl-D-glutamate synthetase (EC 6.3.2.9), encoded by murD.
- Meso-2,6-Diaminoheptanedioate + ATP C10H12N5O13P3 + UDP-N-acetylmuramoyl-L-alanyl-D-glutamate → ADP C10H12N5O10P2 + H+ + Phosphate + UDP-N-acetylmuramoyl-L-alanyl-D-gamma-glutamyl-meso-2,6-diaminopimelate in the cytosol. UDP-N-acetylmuramoyl-L-alanyl-D-glutamyl-meso-2,6-diaminopimelate synthetase (EC 6.3.2.13), encoded by murE.
- ATP C10H12N5O13P3 [cytosol] + CoA [cytosol] + Decanoate (n-C10:0) [periplasm] + H+ [periplasm] → AMP C10H12N5O7P [cytosol] + Decanoyl-CoA (n-C10:0CoA) [cytosol] + H+ [cytosol] + Diphosphate [cytosol]. Fatty-acid-CoA ligase (decanoate transport via vectoral Co-A coupling), encoded by fadK or fadD.
- ATP C10H12N5O13P3 [cytosol] + CoA [cytosol] + Dodecanoate (n-C12:0) [periplasm] + H+ [periplasm] → AMP C10H12N5O7P [cytosol] + Dodecanoyl-CoA (n-C12:0CoA) [cytosol] + H+ [cytosol] + Diphosphate [cytosol]. Fatty-acid-CoA ligase (dodecanoate transport via vectoral Co-A coupling), encoded by fadK or fadD.
- Dodecanoyl-CoA (n-C12:0CoA) + H2O → Dodecanoate (n-C12:0) + CoA + H+ in the cytosol. Fatty-acid-CoA thioesterase (dodecanoate) (EC 3.1.2.2), encoded by tesB.
- Acyl carrier protein + ATP C10H12N5O13P3 + Dodecanoate (n-C12:0) → AMP C10H12N5O7P + Dodecanoyl-ACP (n-C12:0ACP) + Diphosphate in the cytosol. Acyl-[acyl-carrier-protein] synthetase  (n-C12:0) (EC 6.2.1.), encoded by acpP and aas.
- Dodecanoyl-ACP (n-C12:0ACP) + Malonyl-[acyl-carrier protein] + H+ → Acyl carrier protein + 3-Oxotetradecanoyl-[acyl-carrier protein] + CO2 in the cytosol. 3-oxoacyl-[acyl-carrier-protein] synthase (n-C14:0) (EC 2.3.1.86), encoded by fabF or fabB.
- 3-Oxotetradecanoyl-[acyl-carrier protein] + H+ + NADPH ⇌ (R)-3-Hydroxytetradecanoyl-[acyl-carrier protein] + NADP+ in the cytosol. 3-oxoacyl-[acyl-carrier-protein] reductase (n-C14:0) (EC 1.1.1.100, 2.3.1.-, 2.3.1.85), encoded by fabG.
- Acyl carrier protein + ATP C10H12N5O13P3 + Tetradecanoate (n-C14:0) → AMP C10H12N5O7P + Myristoyl-ACP (n-C14:0ACP) + Diphosphate in the cytosol. Acyl-[acyl-carrier-protein] synthetase (n-C14:0) (EC 6.2.1.20), encoded by acpP and aas.
- Acyl carrier protein + ATP C10H12N5O13P3 + Hexadecanoate (n-C16:0) → AMP C10H12N5O7P + Palmitoyl-ACP (n-C16:0ACP) + Diphosphate in the cytosol. Acyl-[acyl-carrier-protein] synthetase  (n-C16:0) (EC 6.2.1.20), encoded by acpP and aas.
- Acyl carrier protein + ATP C10H12N5O13P3 + Hexadecenoate (n-C16:1) → AMP C10H12N5O7P + Cis-hexadec-9-enoyl-[acyl-carrier protein] (n-C16:1) + Diphosphate in the cytosol. Acyl-[acyl-carrier-protein] synthetase  (n-C16:1), encoded by acpP and aas.
- Acyl carrier protein + ATP C10H12N5O13P3 + Octadecenoate (n-C18:1) → AMP C10H12N5O7P + Cis-octadec-11-enoyl-[acyl-carrier protein] (n-C18:1) + Diphosphate in the cytosol. Acyl-[acyl-carrier-protein] synthetase  (n-C18:1), encoded by acpP and aas.
- ATP C10H12N5O13P3 [cytosol] + CoA [cytosol] + H+ [periplasm] + Tetradecanoate (n-C14:0) [periplasm] → AMP C10H12N5O7P [cytosol] + H+ [cytosol] + Diphosphate [cytosol] + Tetradecanoyl-CoA (n-C14:0CoA) [cytosol]. Fatty-acid-CoA ligase (tetradecanoate transport via vectoral Co-A coupling), encoded by fadK or fadD.
- H2O + Tetradecanoyl-CoA (n-C14:0CoA) → CoA + H+ + Tetradecanoate (n-C14:0) in the cytosol. Fatty-acid-CoA thioesterase (tetradecanoate) (EC 3.1.2.2), encoded by tesB.
- D-Glucose 1-phosphate + DTTP C10H13N2O14P3 + H+ → DTDPglucose + Diphosphate in the cytosol. Glucose-1-phosphate thymidylyltransferase (EC 2.7.7.24), encoded by rfbA or rffH.
- DTDPglucose → DTDP-4-dehydro-6-deoxy-D-glucose + H2O in the cytosol. DTDPglucose 4,6-dehydratase (EC 4.2.1.46), encoded by rfbB or rffG.
- DTDP-4-dehydro-6-deoxy-D-glucose → DTDP-4-dehydro-6-deoxy-L-mannose in the cytosol. DTDP-4-dehydrorhamnose 3,5-epimerase (EC 5.1.3.13), encoded by rfbC.
- DTDP-4-dehydro-6-deoxy-L-mannose + H+ + NADPH → DTDP-L-rhamnose + NADP+ in the cytosol. DTDP-4-dehydrorhamnose reductase (EC 1.1.1.133), encoded by rfbD.
- ATP C10H12N5O13P3 [cytosol] + CoA [cytosol] + H+ [periplasm] + Tetradecenoate (n-C14:1) [periplasm] → AMP C10H12N5O7P [cytosol] + H+ [cytosol] + Diphosphate [cytosol] + Tetradecenoyl-CoA (n-C14:1CoA) [cytosol]. Fatty-acid-CoA ligase (tetradecenoate transport via vectoral Co-A coupling), encoded by fadK or fadD.
- ATP C10H12N5O13P3 [cytosol] + CoA [cytosol] + H+ [periplasm] + Hexadecanoate (n-C16:0) [periplasm] → AMP C10H12N5O7P [cytosol] + H+ [cytosol] + Palmitoyl-CoA (n-C16:0CoA) [cytosol] + Diphosphate [cytosol]. Fatty-acid-CoA ligase (hexadecanoate transport via vectoral Co-A coupling), encoded by fadK or fadD.
- H2O + Palmitoyl-CoA (n-C16:0CoA) → CoA + H+ + Hexadecanoate (n-C16:0) in the cytosol. Fatty-acid-CoA thioesterase (hexadecanoate) (EC 3.1.2.2, 3.1.2.22), encoded by tesB.
- ATP C10H12N5O13P3 [cytosol] + CoA [cytosol] + H+ [periplasm] + Hexadecenoate (n-C16:1) [periplasm] → AMP C10H12N5O7P [cytosol] + H+ [cytosol] + Hexadecenoyl-CoA (n-C16:1CoA) [cytosol] + Diphosphate [cytosol]. Fatty-acid-CoA ligase (hexadecenoate transport via vectoral Co-A coupling), encoded by fadK or fadD.
- H2O + Hexadecenoyl-CoA (n-C16:1CoA) → CoA + H+ + Hexadecenoate (n-C16:1) in the cytosol. Fatty-acid-CoA thioesterase (hexadecenoate), encoded by tesB.
- ATP C10H12N5O13P3 [cytosol] + CoA [cytosol] + H+ [periplasm] + Octadecanoate (n-C18:0) [periplasm] → AMP C10H12N5O7P [cytosol] + H+ [cytosol] + Diphosphate [cytosol] + Stearoyl-CoA (n-C18:0CoA) [cytosol]. Fatty-acid-CoA ligase (octadecanoate transport via vectoral Co-A coupling), encoded by fadK or fadD.
- ATP C10H12N5O13P3 [cytosol] + CoA [cytosol] + H+ [periplasm] + Octadecenoate (n-C18:1) [periplasm] → AMP C10H12N5O7P [cytosol] + Octadecenoyl-CoA (n-C18:1CoA) [cytosol] + H+ [cytosol] + Diphosphate [cytosol]. Fatty-acid-CoA ligase (octadecenoate transport via vectoral Co-A coupling), encoded by fadK or fadD.
- Octadecenoyl-CoA (n-C18:1CoA) + H2O → CoA + Octadecenoate (n-C18:1) + H+ in the cytosol. Fatty-acid-CoA thioesterase (octadecenoate), encoded by tesB.
- ATP C10H12N5O13P3 [cytosol] + CoA [cytosol] + H+ [periplasm] + Hexanoate (n-C6:0) [periplasm] → AMP C10H12N5O7P [cytosol] + H+ [cytosol] + Hexanoyl-CoA (n-C6:0CoA) [cytosol] + Diphosphate [cytosol]. Fatty-acid-CoA ligase (hexanoate transport via vectoral Co-A coupling), encoded by fadK or fadD.
- ATP C10H12N5O13P3 [cytosol] + CoA [cytosol] + H+ [periplasm] + Octanoate (n-C8:0) [periplasm] → AMP C10H12N5O7P [cytosol] + H+ [cytosol] + Octanoyl-CoA (n-C8:0CoA) [cytosol] + Diphosphate [cytosol]. Fatty-acid-CoA ligase (octanoate transport via vectoral Co-A coupling), encoded by fadK or fadD.
- H2O + Octanoyl-CoA (n-C8:0CoA) → CoA + Octanoate (n-C8:0) + H+ in the cytosol. Fatty-acid-CoA thioesterase (octanoate), encoded by tesB.
- D-Glucose 1-phosphate + H+ + UTP C9H11N2O15P3 → Diphosphate + UDPglucose in the cytosol. UTP-glucose-1-phosphate uridylyltransferase (irreversible) (EC 2.7.7.64, 2.7.7.9), encoded by galU.
- D-Glutamate ⇌ L-Glutamate in the cytosol. Glutamate racemase (EC 5.1.1.3), encoded by murI.
- D-Fructose 6-phosphate + L-Glutamine → D-Glucosamine 6-phosphate + L-Glutamate in the cytosol. Glutamine-fructose-6-phosphate transaminase (EC 2.6.1.16), encoded by glmS.
- D-Glucosamine 1-phosphate ⇌ D-Glucosamine 6-phosphate in the cytosol. Phosphoglucosamine mutase (EC 5.4.2.10), encoded by glmM.
- GDP C10H12N5O11P2 + H+ + D-Mannose 1-phosphate → GDP-D-mannose + Phosphate in the cytosol. Mannose-1-phosphate guanylyltransferase (GDP) (EC 2.7.7.22), encoded by cpsB.
- H2O + Undecaprenyl diphosphate → H+ + Phosphate + Undecaprenyl phosphate in the cytosol. Undecaprenyl-diphosphatase, encoded by ybjG or pgpB or bacA.
- H2O + Undecaprenyl diphosphate → H+ + Phosphate + Undecaprenyl phosphate in the periplasm. Undecaprenyl-diphosphatase (periplasm), encoded by ybjG or pgpB or bacA.

Genes: acpP, aas, fabG, fabF, fabB, ddlB, ddlA, tesB, glmU, fadK, fadD, rfbA, rffH, galU, murI, glmS, cpsB, mraY, glmM, rfbC, rfbD, rfbB, rffG, murE, murA, murG, murD, murC, murB, ybjG, pgpB, bacA, murF

Subsystem: Cell Envelope Biosynthesis